TRANSPORT, MITOCHONDRIAL in an organism or community that the file does not name (part 2 of 2)
Subsystem of reduced_model_ZeLa_P2_Bio146 (LewisLabUCSD/iCHO3K), a genome-scale metabolic model of an organism or community that the file does not name. It holds 318 reactions and 69 genes.

158. citrate transport, mitochondrial (CITtbm)
   citrate [cytosol] + phosphoenolpyruvate [mitochondrion] ⇌ citrate [mitochondrion] + phosphoenolpyruvate [cytosol]
   Genes: Slc25a1

159. Citrate/succinate carrier, mitochondrial (r0915)
   succinate [mitochondrion] + citrate [cytosol] ⇌ succinate [cytosol] + citrate [mitochondrion]
   Genes: Slc25a1

160. Isocitrate/citrate carrier, mitochondrial (r0917)
   citrate [cytosol] + isocitrate [mitochondrion] ⇌ citrate [mitochondrion] + isocitrate [cytosol]
   Genes: Slc25a1

161. Mitochondrial Carrier (MC) TCDB:2.A.29.7.2 (r2374)
   citrate [mitochondrion] + oxalate [cytosol] ⇌ citrate [cytosol] + oxalate [mitochondrion]
   Genes: Slc25a1

162. HMR 4964 (HMR_4964)
   H+ [cytosol] + citrate [cytosol] + (s)-malate(2-) [mitochondrion] → H+ [mitochondrion] + citrate [mitochondrion] + (s)-malate(2-) [cytosol]
   Genes: Slc25a1

163. Malate:sulfite antiport, mitochondrial (MALSO3tm)
   sulfite [mitochondrion] + (s)-malate(2-) [cytosol] ⇌ sulfite [cytosol] + (s)-malate(2-) [mitochondrion]
   Genes: Slc25a10

164. malate transport, mitochondrial (MALtm)
   phosphate [mitochondrion] + (s)-malate(2-) [cytosol] ⇌ phosphate [cytosol] + (s)-malate(2-) [mitochondrion]
   Genes: Slc25a10

165. Malate:thiosulfate antiport, mitochondrial (MALTSULtm)
   thiosulfate [mitochondrion] + (s)-malate(2-) [cytosol] ⇌ (s)-malate(2-) [mitochondrion] + thiosulfate [cytosol]
   Genes: Slc25a10

166. Isocitrate/malate carrier, mitochondrial (r0913)
   isocitrate [mitochondrion] + (s)-malate(2-) [cytosol] ⇌ isocitrate [cytosol] + (s)-malate(2-) [mitochondrion]
   Genes: Slc25a1

167. Mitochondrial Carrier (MC) TCDB:2.A.29.7.2 (r2375)
   succinate [cytosol] + isocitrate [mitochondrion] ⇌ succinate [mitochondrion] + isocitrate [cytosol]
   Genes: Slc25a1

168. Mitochondrial Carrier (MC) TCDB:2.A.29.7.2 (r2376)
   isocitrate [mitochondrion] + oxalate [cytosol] ⇌ isocitrate [cytosol] + oxalate [mitochondrion]
   Genes: Slc25a1

169. Mitochondrial Carrier (MC) TCDB:2.A.29.7.2 (r2385)
   H+ [cytosol] + 2-oxoglutarate [mitochondrion] + isocitrate [cytosol] → H+ [mitochondrion] + 2-oxoglutarate [cytosol] + isocitrate [mitochondrion]
   Genes: Slc25a1

170. Mitochondrial Carrier (MC) TCDB:2.A.29.2.7 (r2419)
   2-oxoglutarate [cytosol] + phosphate [mitochondrion] ⇌ 2-oxoglutarate [mitochondrion] + phosphate [cytosol]
   Genes: Slc25a10

171. Mitochondrial Carrier (MC) TCDB:2.A.29.7.2 (r2381)
   H+ [cytosol] + 2-oxoglutarate [mitochondrion] + citrate [cytosol] → H+ [mitochondrion] + 2-oxoglutarate [cytosol] + citrate [mitochondrion]
   Genes: Slc25a1

172. Mitochondrial Carrier (MC) TCDB:2.A.29.2.1 (r2520)
   2-oxoglutarate [mitochondrion] + reduced glutathione [cytosol] ⇌ 2-oxoglutarate [cytosol] + reduced glutathione [mitochondrion]
   Genes: Slc25a11

173. Mitochondrial Carrier (MC) TCDB:2.A.29.2.7 (r0885)
   reduced glutathione [cytosol] + phosphate [mitochondrion] ⇌ phosphate [cytosol] + reduced glutathione [mitochondrion]
   Genes: Slc25a10

174. Mitochondrial Carrier (MC) TCDB:2.A.29.7.2 (r2393)
   isocitrate [mitochondrion] + phosphoenolpyruvate [cytosol] ⇌ isocitrate [cytosol] + phosphoenolpyruvate [mitochondrion]
   Genes: Slc25a1

175. Mitochondrial Carrier (MC) TCDB:2.A.29.7.2 (r2386)
   H+ [cytosol] + succinate [mitochondrion] + isocitrate [cytosol] → H+ [mitochondrion] + succinate [cytosol] + isocitrate [mitochondrion]
   Genes: Slc25a1

176. Mitochondrial Carrier (MC) TCDB:2.A.29.2.2 (r0830)
   succinate [cytosol] + sulfite [mitochondrion] ⇌ succinate [mitochondrion] + sulfite [cytosol]
   Genes: Slc25a10

177. Sulfite/malonoate carrier, mitochondrial (r0836)
   sulfite [mitochondrion] + malonate; propanedioate [cytosol] ⇌ sulfite [cytosol] + malonate; propanedioate [mitochondrion]
   Genes: Slc25a10

178. Pi/malonoate carrier, mitochondrial (r0834)
   phosphate [mitochondrion] + malonate; propanedioate [cytosol] ⇌ phosphate [cytosol] + malonate; propanedioate [mitochondrion]
   Genes: Slc25a10

179. Sulfate/malonoate carrier, mitochondrial (r0835)
   sulfate [mitochondrion] + malonate; propanedioate [cytosol] ⇌ sulfate [cytosol] + malonate; propanedioate [mitochondrion]
   Genes: Slc25a10

180. Mitochondrial Carrier (MC) TCDB:2.A.29.7.2 (r2382)
   H+ [cytosol] + succinate [mitochondrion] + citrate [cytosol] → H+ [mitochondrion] + succinate [cytosol] + citrate [mitochondrion]
   Genes: Slc25a1

181. Mitochondrial Carrier (MC) TCDB:2.A.29.7.2 (r2387)
   H+ [cytosol] + isocitrate [cytosol] + (s)-malate(2-) [mitochondrion] → H+ [mitochondrion] + isocitrate [mitochondrion] + (s)-malate(2-) [cytosol]
   Genes: Slc25a1

182. Mitochondrial Carrier (MC) TCDB:2.A.29.7.2 (r2388)
   H+ [cytosol] + isocitrate [cytosol] + oxalate [mitochondrion] → H+ [mitochondrion] + isocitrate [mitochondrion] + oxalate [cytosol]
   Genes: Slc25a1

183. Mitochondrial Carrier (MC) TCDB:2.A.29.2.7 (r2420)
   phosphate [mitochondrion] + oxalate [cytosol] ⇌ phosphate [cytosol] + oxalate [mitochondrion]
   Genes: Slc25a10

184. Mitochondrial Carrier (MC) TCDB:2.A.29.7.2 (r2384)
   H+ [cytosol] + citrate [cytosol] + oxalate [mitochondrion] → H+ [mitochondrion] + citrate [mitochondrion] + oxalate [cytosol]
   Genes: Slc25a1

185. Mitochondrial Carrier (MC) TCDB:2.A.29.7.2 (r2392)
   H+ [cytosol] + oxalate [mitochondrion] + cis-aconitate(3-); (1z)-prop-1-ene-1,2,3-tricarboxylat [cytosol] → H+ [mitochondrion] + oxalate [cytosol] + cis-aconitate(3-); (1z)-prop-1-ene-1,2,3-tricarboxylat [mitochondrion]
   Genes: Slc25a1

186. Mitochondrial Carrier (MC) TCDB:2.A.29.7.2 (r2391)
   H+ [cytosol] + (s)-malate(2-) [mitochondrion] + cis-aconitate(3-); (1z)-prop-1-ene-1,2,3-tricarboxylat [cytosol] → H+ [mitochondrion] + (s)-malate(2-) [cytosol] + cis-aconitate(3-); (1z)-prop-1-ene-1,2,3-tricarboxylat [mitochondrion]
   Genes: Slc25a1

187. L-glutamate reversible transport via proton symport, mitochondrial (GLUt2m)
   H+ [cytosol] + l-glutamate(1-) [cytosol] ⇌ H+ [mitochondrion] + l-glutamate(1-) [mitochondrion]
   Genes: Slc25a18 or Slc25a22

188. aspartate-glutamate mitochondrial shuttle (ASPGLUm)
   H+ [cytosol] + l-aspartate(1-) [mitochondrion] + l-glutamate(1-) [cytosol] ⇌ l-aspartate(1-) [cytosol] + H+ [mitochondrion] + l-glutamate(1-) [mitochondrion]
   Genes: Slc25a12 or Slc25a13

189. cysteinesulfinate-aspartate mitochondrial shuttle (3SALAASPm)
   l-aspartate(1-) [cytosol] + 3-sulfino-l-alanine [mitochondrion] ⇌ l-aspartate(1-) [mitochondrion] + 3-sulfino-l-alanine [cytosol]
   Genes: Slc25a13 or Slc25a12

190. glyoxylate transport, mitochondrial (GLXtm)
   glyoxylate [cytosol] ⇌ glyoxylate [mitochondrion]

191. Glycine betaine transport via diffusion (mitochondria to cytosol) (GLYBtm)
   glycine betaine [mitochondrion] ⇌ glycine betaine [cytosol]

192. Transport of Glycolate, Mitochondrial (GLYCLTtm)
   glycolate c2h3o3 [mitochondrion] ⇌ glycolate c2h3o3 [cytosol]

193. glycerol transport (GLYCtm)
   glycerol [cytosol] ⇌ glycerol [mitochondrion]

194. guanosine facilated transport in mitochondria (GSNtm)
   guanosine [cytosol] ⇌ guanosine [mitochondrion]
   Genes: LOC100754792

195. GTP diffusion in mitochondrion (GTPtm)
   gtp c10h12n5o14p3 [cytosol] ⇌ gtp c10h12n5o14p3 [mitochondrion]
   Genes: Slc25a36

196. H2O transport, mitochondrial (H2Otm)
   h2o [cytosol] ⇌ h2o [mitochondrion]
   Genes: Aqp8 or Aqp9

197. Hydrogen sulfide diffusion between the cytosol and mitochondria (H2St_m)
   hydrosulfide [cytosol] → hydrosulfide [mitochondrion]

198. Transport of 7, 10, 13-Hexadecatrienoic Acid into Cytosol (HEXDTRtm)
   H+ [cytosol] + (z,z,z)-7,10,13-hexadecatrienoic acid [mitochondrion] → H+ [mitochondrion] + (z,z,z)-7,10,13-hexadecatrienoic acid [cytosol]
   Genes: Ucp1

199. 7Alpha-Hydroxycholest-4-En-3-One 12Alpha-Hydroxylase (HMR_1630)
   (25r)-3alpha,7alpha,12alpha-trihydroxy-5beta-cholestan-26-oyl coenzyme a [cytosol] ⇌ (25r)-3alpha,7alpha,12alpha-trihydroxy-5beta-cholestan-26-oyl coenzyme a [mitochondrion]
   Genes: LOC100770995

200. Cholate Coenzyme A Ligase (HMR_1666)
   cholate c [mitochondrion] → cholate c [cytosol]
   Genes: Slc27a5 or Slc27a2

201. Propanoyl Coenzyme A C-Acyltransferase (HMR_1694)
   3alpha,7alpha-dihydroxy-5beta-cholestanate [cytosol] ⇌ 3alpha,7alpha-dihydroxy-5beta-cholestanate [mitochondrion]
   Genes: LOC100754813 or Hadhb or Myo5b or Acaa2

202. HMR 3864 (HMR_3864)
   H+ [cytosol] + l-glutamate(1-) [cytosol] + 3-sulfino-l-alanine [mitochondrion] → H+ [mitochondrion] + l-glutamate(1-) [mitochondrion] + 3-sulfino-l-alanine [cytosol]
   Genes: Slc25a13 or Slc25a12

203. HMR_5420
   iron (fe2+) [cytosol] → iron (fe2+) [mitochondrion]
   Genes: Slc25a37 or Slc25a28

204. HMR 7757 (HMR_7757)
   H+ [cytosol] + succinyl coenzyme a [cytosol] ⇌ H+ [mitochondrion] + succinyl-coa [mitochondrion]
   Genes: Dbi

205. Transport of Trans-Delta-2-Heptadecanoic Acid, Mitochondrial (HPDECEtm)
   H+ [cytosol] + trans-delta-2-heptadecanoic acid [mitochondrion] → H+ [mitochondrion] + trans-delta-2-heptadecanoic acid [cytosol]
   Genes: Ucp1

206. Uncoupling protein (Htm)
   H+ [mitochondrial intermembrane space] → H+ [mitochondrion]
   Genes: Slc25a14 or Ucp3 or Ucp3 or LOC100758980 or Slc25a14 or Ucp1 or Slc25a27

207. Indole 3 acetate mitochondrial transport via diffusion (IND3ACtm)
   indole 3 acetate c10h8no2 [cytosol] ⇌ indole 3 acetate c10h8no2 [mitochondrion]

208. inosine facilated transport in mitochondria (INStm)
   inosine [cytosol] ⇌ inosine [mitochondrion]
   Genes: LOC100754792

209. ITP diffusion in mitochondrion (ITPtm)
   itp c10h11n4o14p3 [cytosol] ⇌ itp(3-) [mitochondrion]
   Genes: Slc25a36

210. L-lactate transport, mitochondrial (L_LACtm)
   H+ [cytosol] + (s)-lactate [cytosol] ⇌ H+ [mitochondrion] + (s)-lactate [mitochondrion]
   Genes: Slc16a1

211. Lysine mitochondrial transport via ornithine carrier (LYStm)
   H+ [mitochondrion] + l-lysinium(1+) [cytosol] ⇌ H+ [cytosol] + l-lysinium(1+) [mitochondrion]
   Genes: Slc25a15

212. sodium proton antiporter (H:NA is 1:1) (NAtm)
   H+ [mitochondrion] + sodium [cytosol] ⇌ H+ [cytosol] + sodium (1+) [mitochondrion]
   Genes: Slc9b2

213. Transport of 2-hydroxyglutarate, Mitochondrial (2HOGNatm)
   sodium [cytosol] + 2-hydroxyglutarate [cytosol] ⇌ sodium (1+) [mitochondrion] + 2-hydroxyglutarate [mitochondrion]

214. O2 transport (diffusion) (O2tm)
   o2 [cytosol] ⇌ o2 [mitochondrion]

215. phosphatidylcholine flippase (PCFLOPm)
   atp c10h12n5o13p3 [cytosol] + h2o [cytosol] + phosphatidylcholine [mitochondrion] → H+ [cytosol] + phosphate [cytosol] + adp c10h12n5o10p2 [cytosol] + phosphatidylcholine [cytosol]
   Genes: (Atp8a1 or Atp8a2 or Atp8b1 or Atp8b2 or Atp8b3 or Atp8b4 or Atp9b or Atp10a or Atp10b or Atp11a or Atp11b or Atp11c) and (Tmem30a or Tmem30b)

216. Heme transport to cytosol via ABC system (PHEMEtabc)
   atp c10h12n5o13p3 [cytosol] + h2o [cytosol] + protoheme c34h30fen4o4 [mitochondrion] → H+ [cytosol] + phosphate [cytosol] + adp c10h12n5o10p2 [cytosol] + protoheme c34h30fen4o4 [cytosol]
   Genes: Abcb7

217. Transport of Phenylpyruvate via Proton Symport, Mitochondrial (PHPYRtm)
   H+ [mitochondrion] + phenylpyruvate [mitochondrion] ⇌ H+ [cytosol] + phenylpyruvate [cytosol]
   Genes: Mpc1 or Mpc2

218. phosphate transporter, mitochondrial (PIt2m)
   H+ [cytosol] + phosphate [cytosol] ⇌ H+ [mitochondrion] + phosphate [mitochondrion]
   Genes: Slc25a3

219. Postulated transport reaction (PostulatedtRXN20)
   9-octadecenoyl-coa; cis-9-octadecenoyl-coa [cytosol] ⇌ 9-octadecenoyl-coa; cis-9-octadecenoyl-coa [mitochondrion]

220. pregnenolone intracellular transport (PRGNLONEtm)
   pregnenolone [cytosol] ⇌ pregnenolone [mitochondrion]

221. phosphatidylserine flippase (PSFLIPm)
   atp c10h12n5o13p3 [cytosol] + h2o [cytosol] + phosphatidylserine [cytosol] → H+ [cytosol] + phosphate [cytosol] + adp c10h12n5o10p2 [cytosol] + phosphatidylserine [mitochondrion]
   Genes: Atp8a2 or Atp10a or Atp8a1

222. pyruvate mitochondrial transport via proton symport (PYRt2m)
   H+ [cytosol] + pyruvate [cytosol] ⇌ pyruvate [mitochondrion] + H+ [mitochondrion]
   Genes: Slc16a1

223. pyruvate transport, mitochondrial (PYRtm)
   pyruvate [cytosol] ⇌ pyruvate [mitochondrion]
   Genes: Mpc1 and Mpc2

224. SameRxns016
   octadecenoate (n-c18:1); cis-9-octadecenoate [mitochondrion] ⇌ octadecenoate (n-c18:1) [extracellular space]

225. SameRxns017
   behenate, docosanoate [mitochondrion] ⇌ behenate, docosanoate [extracellular space]

226. SameRxns023
   hexacosanoyl-coa (n-c26:0coa) [mitochondrion] ⇌ hexacosanoyl coa n c260coa c47h82n7o17p3s [cytosol]

227. SameRxns024
   lignocerate; tetracosanoic acid [mitochondrion] ⇌ lignoceric acid [cytosol]

228. SameRxns026
   nervonyl coa; (z)-tetracos-15-enoyl coa [mitochondrion] ⇌ nervonyl coenzyme a [cytosol]

229. SameRxns029
   tetracosapentaenoyl coenzyme a, n-3 [mitochondrion] ⇌ tetracosapentaenoyl coenzyme a, n-3 [cytosol]

230. SameRxns032
   octadecanoate (n-c18:0) [mitochondrion] ⇌ octadecanoate (n-c18:0) [extracellular space]

231. SameRxns033
   arachidate [mitochondrion] ⇌ arachidic acid [extracellular space]

232. SameRxns088
   nmn c11h14n2o8p [mitochondrion] ⇌ nmn c11h14n2o8p [cytosol]

233. SameRxns090
   nicotinate d-ribonucleotide [mitochondrion] ⇌ nicotinate d-ribonucleotide [cytosol]

234. SameRxns091
   deamino-nad+ [mitochondrion] ⇌ deamino-nad+ [cytosol]

235. SameRxns100
   didp; 2'-deoxyinosine-5'-diphosphate(3-) [mitochondrion] ⇌ didp; 2'-deoxyinosine-5'-diphosphate(3-) [cytosol]

236. SameRxns101
   ditp(4-) [mitochondrion] ⇌ ditp(4-) [cytosol]

237. SameRxns102
   idp(3-) [mitochondrion] ⇌ idp c10h11n4o11p2 [cytosol]

238. SameRxns105
   IMP [mitochondrion] ⇌ imp c10h11n4o8p [extracellular space]

239. Thiocyanate transport via diffusion (mitochondrial) (TCYNTtm)
   thiocyanate [mitochondrion] → thiocyanate [cytosol]

240. Transport of 7Z, 10Z-Hexadecadienoic Acid into Cytosol (THEXDDtm)
   H+ [cytosol] + 7z,10z-hexadecadienoic acid [mitochondrion] → H+ [mitochondrion] + 7z,10z-hexadecadienoic acid [cytosol]
   Genes: Ucp1

241. Thiamine monophosphate transport, mitochondrial (THMMPtm)
   h2o [mitochondrion] + thiamin monophosphate [cytosol] ⇌ h2o [cytosol] + thiamin monophosphate [mitochondrion]

242. Thiamine diphosphate transport in via anion antiport, mitochondria (THMPPtm)
   2 h2o [mitochondrion] + thiamine diphosphate [cytosol] → 2 h2o [cytosol] + thiamine diphosphate [mitochondrion]
   Genes: Slc25a19

243. thymd transport (THYMDtm)
   thymidine c10h14n2o5 [cytosol] ⇌ thymidine c10h14n2o5 [mitochondrion]
   Genes: LOC100754792

244. Uridine facilitated transport in mitochondria (Uritm)
   uridine [cytosol] ⇌ uridine [mitochondrion]
   Genes: LOC100754792

245. UTP diffusion in mitochondrion (UTPtm)
   Uridine 5'-triphosphate [cytosol] ⇌ Uridine 5'-triphosphate [mitochondrion]
   Genes: Slc25a36

246. transport of ubiquinone into mitochondria (q10tm)
   ubiquinone-10 [cytosol] ⇌ ubiquinone-10 [mitochondrion]

247. Postulated transport reaction (r0926)
   3-phospho-d-glycerate [mitochondrion] → 3-phospho-d-glycerate [cytosol]

248. Folate facilitated diffusion, mitochondrial (r0962)
   folate [cytosol] → folate [mitochondrion]
   Genes: Slc25a32

249. Facilitated diffusion (r0973)
   pantetheine [mitochondrion] ⇌ pantetheine [cytosol]

250. Tyrosine Vesicular transport (r1078)
   l-tyrosine [cytosol] → l-tyrosine [mitochondrion]

251. dTMP facilitated diffusion, mitochondrial (r1117)
   dtmp c10h13n2o8p [cytosol] ⇌ dtmp c10h13n2o8p [mitochondrion]

252. Transport reaction (r1437)
   l-cysteine [cytosol] → l-cysteine [mitochondrion]

253. Transport reaction (r1455)
   H+ [cytosol] + l-phenylalanine [cytosol] → H+ [mitochondrion] + l-phenylalanine [mitochondrion]

254. Transport of trans-vaccenate, mitochondrial (VACC)
   trans-vaccenate [peroxisome] ⇌ trans-vaccenate [mitochondrion]

255. Transport of cervonic acid, mitochondrial (CRVNC)
   cervonic acid, c22:6 n-3 [peroxisome] ⇌ cervonic acid, c22:6 n-3 [mitochondrion]

256. Transport of c8:1fatty acyl-carnitine, mitochondrial (C184CRN)
   c8:1fatty acyl-carnitine, derived from c18:4 [peroxisome] ⇌ c8:1fatty acyl-carnitine, derived from c18:4 [mitochondrion]

257. Transport of 5beta-cholestan-3alpha,7alpha,12alpha,24(s)-tetrol, mitochondrial (5B471224ATtm)
   5beta-cholestan-3alpha,7alpha,12alpha,24(s)-tetrol [cytosol] ⇌ 5beta-cholestan-3alpha,7alpha,12alpha,24(s)-tetrol [mitochondrion]

258. Transport of 5beta-cholestane-3alpha,7alpha,24-triol, mitochondrial (5B3724Ttm)
   5beta-cholestane-3alpha,7alpha,24-triol [cytosol] ⇌ 5beta-cholestane-3alpha,7alpha,24-triol [mitochondrion]

259. Transport of tetrahca, mitochondrial (TETRAHCAtm)
   tetrahca [cytosol] ⇌ tetrahca [mitochondrion]

260. Transport of 3,7,24thca, mitochondrial (3724THCAtm)
   3,7,24thca [cytosol] ⇌ 3,7,24thca [mitochondrion]

261. HMR 8505 (HMR_8505)
   (s)-lactaldehyde [cytosol] ⇌ (s)-lactaldehyde [mitochondrion]

262. HMR 8510 (HMR_8510)
   (r)-s-lactoylglutathionate(1-) [cytosol] ⇌ (r)-s-lactoylglutathionate(1-) [mitochondrion]

263. HMR_8562
   indole 3 acetaldehyde c10h9no [cytosol] ⇌ indole 3 acetaldehyde c10h9no [mitochondrion]

264. Transport of Phosphatidyl Glycerol Phosphate, Mitochondrial (PGP_cho_tm)
   phosphatidyl glycerol phosphate [mitochondrion] ⇌ phosphatidyl glycerol phosphate [cytosol]

265. Transport of Phosphatidylglycerol, Endoplasmatic Reticulum (PGLYCtm)
   phosphatidylglycerol(1-) [mitochondrion] ⇌ phosphatidylglycerol(1-) [cytosol]

266. HMR 0587 (HMR_0587)
   cardiolipin [cytosol] ⇌ cardiolipin [mitochondrion]

267. dADP transport via dCDP antiport (DNDPt10m)
   dadp c10h12n5o9p2 [cytosol] + dcdp c9h12n3o10p2 [mitochondrion] ⇌ dadp c10h12n5o9p2 [mitochondrion] + dcdp c9h12n3o10p2 [cytosol]
   Genes: Slc25a19

268. dADP transport via dGDP antiport (DNDPt11m)
   dadp c10h12n5o9p2 [cytosol] + dgdp c10h12n5o10p2 [mitochondrion] ⇌ dgdp c10h12n5o10p2 [cytosol] + dadp c10h12n5o9p2 [mitochondrion]
   Genes: Slc25a19

269. dUTP transport via dADP antiport (DNDPt40m)
   dadp c10h12n5o9p2 [mitochondrion] + dutp c9h11n2o14p3 [cytosol] → dadp c10h12n5o9p2 [cytosol] + dutp c9h11n2o14p3 [mitochondrion]
   Genes: Slc25a19

270. dADP transport via ADP antiport (DNDPt12m)
   adp c10h12n5o10p2 [mitochondrion] + dadp c10h12n5o9p2 [cytosol] → adp c10h12n5o10p2 [cytosol] + dadp c10h12n5o9p2 [mitochondrion]
   Genes: Slc25a19

271. dTTP transport via dADP antiport (DNDPt49m)
   dadp c10h12n5o9p2 [mitochondrion] + dttp c10h13n2o14p3 [cytosol] → dadp c10h12n5o9p2 [cytosol] + dttp c10h13n2o14p3 [mitochondrion]
   Genes: Slc25a19

272. dADP transport via ATP antiport (DNDPt13m)
   atp c10h12n5o13p3 [mitochondrion] + dadp c10h12n5o9p2 [cytosol] → atp c10h12n5o13p3 [cytosol] + dadp c10h12n5o9p2 [mitochondrion]
   Genes: Slc25a19

273. dCTP transport via dADP antiport (DNDPt54m)
   dctp c9h12n3o13p3 [cytosol] + dadp c10h12n5o9p2 [mitochondrion] → dadp c10h12n5o9p2 [cytosol] + dctp c9h12n3o13p3 [mitochondrion]
   Genes: Slc25a19

274. dADP transport via dUDP antiport (DNDPt8m)
   dadp c10h12n5o9p2 [cytosol] + dudp c9h11n2o11p2 [mitochondrion] ⇌ dadp c10h12n5o9p2 [mitochondrion] + dudp c9h11n2o11p2 [cytosol]
   Genes: Slc25a19

275. dGTP transport via dADP antiport (DNDPt59m)
   dgtp c10h12n5o13p3 [cytosol] + dadp c10h12n5o9p2 [mitochondrion] → dadp c10h12n5o9p2 [cytosol] + dgtp c10h12n5o13p3 [mitochondrion]
   Genes: Slc25a19

276. dADP transport via dTDP antiport (DNDPt9m)
   dadp c10h12n5o9p2 [cytosol] + dtdp c10h13n2o11p2 [mitochondrion] ⇌ dadp c10h12n5o9p2 [mitochondrion] + dtdp c10h13n2o11p2 [cytosol]
   Genes: Slc25a19

277. dATP transport via dADP antiport (DNDPt7m)
   datp c10h12n5o12p3 [cytosol] + dadp c10h12n5o9p2 [mitochondrion] → dadp c10h12n5o9p2 [cytosol] + datp c10h12n5o12p3 [mitochondrion]
   Genes: Slc25a19

278. dUDP transport via dTDP antiport (DNDPt14m)
   dtdp c10h13n2o11p2 [mitochondrion] + dudp c9h11n2o11p2 [cytosol] ⇌ dtdp c10h13n2o11p2 [cytosol] + dudp c9h11n2o11p2 [mitochondrion]
   Genes: Slc25a19

279. dTDP transport via ATP antiport (DNDPt20m)
   atp c10h12n5o13p3 [mitochondrion] + dtdp c10h13n2o11p2 [cytosol] → atp c10h12n5o13p3 [cytosol] + dtdp c10h13n2o11p2 [mitochondrion]
   Genes: Slc25a19

280. dTDP transport via dGTP antiport (DNDPt23m)
   dgdp c10h12n5o10p2 [mitochondrion] + dtdp c10h13n2o11p2 [cytosol] ⇌ dgdp c10h12n5o10p2 [cytosol] + dtdp c10h13n2o11p2 [mitochondrion]
   Genes: Slc25a19

281. dUDP transport via dGDP antiport (DNDPt15m)
   dgdp c10h12n5o10p2 [mitochondrion] + dudp c9h11n2o11p2 [cytosol] ⇌ dgdp c10h12n5o10p2 [cytosol] + dudp c9h11n2o11p2 [mitochondrion]
   Genes: Slc25a19

282. dCDP transport via dGDP antiport (DNDPt28m)
   dcdp c9h12n3o10p2 [cytosol] + dgdp c10h12n5o10p2 [mitochondrion] ⇌ dgdp c10h12n5o10p2 [cytosol] + dcdp c9h12n3o10p2 [mitochondrion]
   Genes: Slc25a19

283. dUDP transport via dCDP antiport (DNDPt17m)
   dcdp c9h12n3o10p2 [mitochondrion] + dudp c9h11n2o11p2 [cytosol] ⇌ dcdp c9h12n3o10p2 [cytosol] + dudp c9h11n2o11p2 [mitochondrion]
   Genes: Slc25a19

284. dTDP transport via dCDP antiport (DNDPt25m)
   dcdp c9h12n3o10p2 [mitochondrion] + dtdp c10h13n2o11p2 [cytosol] ⇌ dcdp c9h12n3o10p2 [cytosol] + dtdp c10h13n2o11p2 [mitochondrion]
   Genes: Slc25a19

285. dCDP transport via ADP antiport (DNDPt30m)
   adp c10h12n5o10p2 [mitochondrion] + dcdp c9h12n3o10p2 [cytosol] → adp c10h12n5o10p2 [cytosol] + dcdp c9h12n3o10p2 [mitochondrion]
   Genes: Slc25a19

286. dATP transport via dCDP antiport (DNDPt3m)
   datp c10h12n5o12p3 [cytosol] + dcdp c9h12n3o10p2 [mitochondrion] → datp c10h12n5o12p3 [mitochondrion] + dcdp c9h12n3o10p2 [cytosol]
   Genes: Slc25a19

287. dCDP transport via ATP antiport (DNDPt31m)
   atp c10h12n5o13p3 [mitochondrion] + dcdp c9h12n3o10p2 [cytosol] → atp c10h12n5o13p3 [cytosol] + dcdp c9h12n3o10p2 [mitochondrion]
   Genes: Slc25a19

288. dUTP transport via dCDP antiport (DNDPt41m)
   dcdp c9h12n3o10p2 [mitochondrion] + dutp c9h11n2o14p3 [cytosol] → dcdp c9h12n3o10p2 [cytosol] + dutp c9h11n2o14p3 [mitochondrion]
   Genes: Slc25a19

289. dTTP transport via dCDP antiport (DNDPt50m)
   dcdp c9h12n3o10p2 [mitochondrion] + dttp c10h13n2o14p3 [cytosol] → dcdp c9h12n3o10p2 [cytosol] + dttp c10h13n2o14p3 [mitochondrion]
   Genes: Slc25a19

290. dCTP transport via dCDP antiport (DNDPt51m)
   dctp c9h12n3o13p3 [cytosol] + dcdp c9h12n3o10p2 [mitochondrion] → dctp c9h12n3o13p3 [mitochondrion] + dcdp c9h12n3o10p2 [cytosol]
   Genes: Slc25a19

291. dGTP transport via dCDP antiport (DNDPt63m)
   dgtp c10h12n5o13p3 [cytosol] + dcdp c9h12n3o10p2 [mitochondrion] → dgtp c10h12n5o13p3 [mitochondrion] + dcdp c9h12n3o10p2 [cytosol]
   Genes: Slc25a19

292. dUTP transport via dTDP antiport (DNDPt37m)
   dtdp c10h13n2o11p2 [mitochondrion] + dutp c9h11n2o14p3 [cytosol] → dtdp c10h13n2o11p2 [cytosol] + dutp c9h11n2o14p3 [mitochondrion]
   Genes: Slc25a19

293. dTDP transport via ADP antiport (DNDPt21m)
   adp c10h12n5o10p2 [mitochondrion] + dtdp c10h13n2o11p2 [cytosol] → adp c10h12n5o10p2 [cytosol] + dtdp c10h13n2o11p2 [mitochondrion]
   Genes: Slc25a19

294. dTTP transport via dTDP antiport (DNDPt47m)
   dtdp c10h13n2o11p2 [mitochondrion] + dttp c10h13n2o14p3 [cytosol] → dtdp c10h13n2o11p2 [cytosol] + dttp c10h13n2o14p3 [mitochondrion]
   Genes: Slc25a19

295. dATP transport via dTDP antiport (DNDPt5m)
   datp c10h12n5o12p3 [cytosol] + dtdp c10h13n2o11p2 [mitochondrion] → datp c10h12n5o12p3 [mitochondrion] + dtdp c10h13n2o11p2 [cytosol]
   Genes: Slc25a19

296. dGTP transport via dTDP antiport (DNDPt61m)
   dgtp c10h12n5o13p3 [cytosol] + dtdp c10h13n2o11p2 [mitochondrion] → dgtp c10h12n5o13p3 [mitochondrion] + dtdp c10h13n2o11p2 [cytosol]
   Genes: Slc25a19

297. dUTP transport via dUDP antiport (DNDPt38m)
   dudp c9h11n2o11p2 [mitochondrion] + dutp c9h11n2o14p3 [cytosol] → dudp c9h11n2o11p2 [cytosol] + dutp c9h11n2o14p3 [mitochondrion]
   Genes: Slc25a19

298. dUDP transport via ADP antiport (DNDPt18m)
   adp c10h12n5o10p2 [mitochondrion] + dudp c9h11n2o11p2 [cytosol] → adp c10h12n5o10p2 [cytosol] + dudp c9h11n2o11p2 [mitochondrion]
   Genes: Slc25a19

299. dTTP transport via dUDP antiport (DNDPt46m)
   dudp c9h11n2o11p2 [mitochondrion] + dttp c10h13n2o14p3 [cytosol] → dudp c9h11n2o11p2 [cytosol] + dttp c10h13n2o14p3 [mitochondrion]
   Genes: Slc25a19

300. dUDP transport via ATP antiport (DNDPt19m)
   atp c10h12n5o13p3 [mitochondrion] + dudp c9h11n2o11p2 [cytosol] → atp c10h12n5o13p3 [cytosol] + dudp c9h11n2o11p2 [mitochondrion]
   Genes: Slc25a19

301. dATP transport via dUDP antiport (DNDPt4m)
   datp c10h12n5o12p3 [cytosol] + dudp c9h11n2o11p2 [mitochondrion] → datp c10h12n5o12p3 [mitochondrion] + dudp c9h11n2o11p2 [cytosol]
   Genes: Slc25a19

302. dCTP transport via dUDP antiport (DNDPt52m)
   dctp c9h12n3o13p3 [cytosol] + dudp c9h11n2o11p2 [mitochondrion] → dctp c9h12n3o13p3 [mitochondrion] + dudp c9h11n2o11p2 [cytosol]
   Genes: Slc25a19

303. dGTP transport via dUDP antiport (DNDPt60m)
   dgtp c10h12n5o13p3 [cytosol] + dudp c9h11n2o11p2 [mitochondrion] → dgtp c10h12n5o13p3 [mitochondrion] + dudp c9h11n2o11p2 [cytosol]
   Genes: Slc25a19

304. dGDP transport via ATP antiport (DNDPt32m)
   atp c10h12n5o13p3 [mitochondrion] + dgdp c10h12n5o10p2 [cytosol] → atp c10h12n5o13p3 [cytosol] + dgdp c10h12n5o10p2 [mitochondrion]
   Genes: Slc25a19

305. dUTP transport via dGDP antiport (DNDPt39m)
   dgdp c10h12n5o10p2 [mitochondrion] + dutp c9h11n2o14p3 [cytosol] → dgdp c10h12n5o10p2 [cytosol] + dutp c9h11n2o14p3 [mitochondrion]
   Genes: Slc25a19

306. Mitochondrial Carrier (MC) TCDB:2.A.29.16.1 (r2425)
   adp c10h12n5o10p2 [mitochondrion] + dgdp c10h12n5o10p2 [cytosol] → adp c10h12n5o10p2 [cytosol] + dgdp c10h12n5o10p2 [mitochondrion]
   Genes: Slc25a19

307. dTTP transport via dGDP antiport (DNDPt48m)
   dgdp c10h12n5o10p2 [mitochondrion] + dttp c10h13n2o14p3 [cytosol] → dgdp c10h12n5o10p2 [cytosol] + dttp c10h13n2o14p3 [mitochondrion]
   Genes: Slc25a19

308. dCTP transport via dGDP antiport (DNDPt53m)
   dctp c9h12n3o13p3 [cytosol] + dgdp c10h12n5o10p2 [mitochondrion] → dgdp c10h12n5o10p2 [cytosol] + dctp c9h12n3o13p3 [mitochondrion]
   Genes: Slc25a19

309. dGTP transport via dGDP antiport (DNDPt62m)
   dgtp c10h12n5o13p3 [cytosol] + dgdp c10h12n5o10p2 [mitochondrion] → dgdp c10h12n5o10p2 [cytosol] + dgtp c10h12n5o13p3 [mitochondrion]
   Genes: Slc25a19

310. dATP transport via dGDP antiport (DNDPt6m)
   datp c10h12n5o12p3 [cytosol] + dgdp c10h12n5o10p2 [mitochondrion] → dgdp c10h12n5o10p2 [cytosol] + datp c10h12n5o12p3 [mitochondrion]
   Genes: Slc25a19

311. HMR_2116
   H+ [cytosol] + calciol; (+)-vitamin d3 [cytosol] ⇌ H+ [mitochondrion] + calciol; (+)-vitamin d3 [mitochondrion]
   Genes: Fosl1

312. Vitamin D3 transport from mitochondria (VITD3tm)
   calciol; (+)-vitamin d3 [mitochondrion] ⇌ calciol; (+)-vitamin d3 [cytosol]
   Genes: Fosl1

313. HMR 7758 (HMR_7758)
   H+ [cytosol] + choloyl-coa(4-) [cytosol] ⇌ H+ [mitochondrion] + choloyl-coa(4-) [mitochondrion]
   Genes: Dbi

314. SameRxns006
   choloyl-coa(4-) [mitochondrion] ⇌ choloyl-coa(4-) [cytosol]

315. TCDB:2.A.1.13.5 TCDB:2.A.1.13.1 (r1155)
   H+ [cytosol] + 2-oxobutanoate [cytosol] → H+ [mitochondrion] + 2-oxobutanoate [mitochondrion]
   Genes: Slc16a7 or Slc16a1

316. TCDB:2.A.1.13.5 TCDB:2.A.1.13.1 (r1454)
   H+ [cytosol] + 2-oxobutanoate [mitochondrion] → H+ [mitochondrion] + 2-oxobutanoate [cytosol]
   Genes: Slc16a7 or Slc16a1

317. Mitochondrial Carrier (MC) TCDB:2.A.29.19.1 (r2401)
   H+ [cytosol] + l-argininium(1+) [mitochondrion] + l-histidine [cytosol] → l-argininium(1+) [cytosol] + H+ [mitochondrion] + l-histidine [mitochondrion]
   Genes: LOC100758204

318. Mitochondrial Carrier (MC) TCDB:2.A.29.19.1 (r2407)
   l-argininium(1+) [cytosol] + H+ [cytosol] + l-histidine [mitochondrion] → H+ [mitochondrion] + l-argininium(1+) [mitochondrion] + l-histidine [cytosol]
   Genes: LOC100758204